Sulfur metabolism in Enterococcus faecium 1231502
Subsystem of AGORA2 Enterococcus faecium 1231502, a genome-scale metabolic model of Enterococcus faecium 1231502, version 2.01. It holds 6 reactions and 11 genes.

- S-Alkyl-L-cysteine S-oxide <-> 2-aminoacrylic acid + Alkyl sulfenate in the cytosol. S-Alkyl-L-cysteine S-oxide alkyl-sulfenate-lyase, encoded by EFQG_RS14000.
- 2 Aryl thiol + Hydroperoxide <-> Water + alcohol + Oxidized thiol-containing reductant (R-S-S-R) in the cytosol. thiol-containing-reductant:hydroperoxide oxidoreductase, encoded by ahpC [WP_002288178.1].
- Acetoacetate + Coenzyme M + Nicotinamide adenine dinucleotide phosphate <-> Carbon dioxide + Nicotinamide adenine dinucleotide phosphate - reduced + 2-(2-Oxopropylthio)ethanesulfonate in the cytosol. 2-mercaptoethanesulfonate,acetoacetate:NADP+ oxidoreductase, encoded by WP_002291688.1.
- Water + S-Methyl-3-phospho-1-thio-D-glycerate <-> proton + S-Methyl-1-thio-D-glycerate + hydrogenphosphate in the cytosol. S-Methyl-3-phospho-1-thio-D-glycerate phosphohydrolase, encoded by E6A31_RS07365 [WP_002295196.1].
- proton + Nicotinamide adenine dinucleotide phosphate - reduced + Oxidized thioredoxin <-> Nicotinamide adenine dinucleotide phosphate + Reduced thioredoxin in the cytosol. Thioredoxin reductase (EC 1.8.1.9), encoded by EFQG_RS13990 or EFQG_RS15985.
- 2 Reduced glutathione + thiosulfate(2-) <-> Oxidized glutathione + Hydrogen sulfide + Sulfite in the cytosol. Thiosulfate thiol sulfurtransferase, encoded by EFQG_RS12395 or E6A31_RS02360 [WP_002286736.1] or EFQG_RS19425 or E6A31_RS02355 [WP_002295158.1] or E6A31_RS02475 [WP_002287683.1].